A KEGG organism pathway
Organism: Solicola gregarius (Prokaryotes > Bacteria > Actinomycetota > Solicola) (part 1 of 2)
Derived from the reference map by orthology, which does not show that the pathway is active here.

[Reaction sequence 1]
1. beta-D-Glucose 6-phosphate <=> D-Glucono-1,5-lactone 6-phosphate. beta-D-Glucose 6-phosphate + NADP+ <=> D-Glucono-1,5-lactone 6-phosphate + NADPH + H+ (R02736, EC 1.1.1.363, 1.1.1.49). Catalysed by glucose-6-phosphate 1-dehydrogenase: zwf (L0C25_15150), zwf (L0C25_20635). Alternatively: beta-D-Glucose 6-phosphate + NAD+ <=> D-Glucono-1,5-lactone 6-phosphate + NADH + H+ (R10907, EC 1.1.1.363). Catalysed by glucose-6-phosphate 1-dehydrogenase: zwf.
2. D-Glucono-1,5-lactone 6-phosphate <=> 6-Phospho-D-gluconate. D-Glucono-1,5-lactone 6-phosphate + H2O <=> 6-Phospho-D-gluconate (R02035, EC 3.1.1.31). Catalysed by 6-phosphogluconolactonase: pgl (L0C25_20625).
3. 6-Phospho-D-gluconate <=> D-Ribulose 5-phosphate. 6-Phospho-D-gluconate + NADP+ <=> D-Ribulose 5-phosphate + CO2 + NADPH + H+ (R01528, EC 1.1.1.44). Catalysed by 6-phosphogluconate dehydrogenase: gnd (L0C25_09945). Alternatively: 6-Phospho-D-gluconate + NAD+ <=> D-Ribulose 5-phosphate + CO2 + NADH + H+ (R10221, EC 1.1.1.343). Catalysed by 6-phosphogluconate dehydrogenase: gnd.

[Reaction sequence 2 (genes listed for only part of it)]
1. Acetyl-CoA <=> Pyruvate. 2 Reduced ferredoxin + Acetyl-CoA + CO2 + 2 H+ <=> 2 Oxidized ferredoxin + Pyruvate + CoA (R01196, EC 1.2.7.11). Catalysed by 2-oxoglutarate/2-oxoacid ferredoxin oxidoreductase subunit alpha: L0C25_14205; 2-oxoglutarate/2-oxoacid ferredoxin oxidoreductase subunit beta: L0C25_14200.
2. Pyruvate <=> Phosphoenolpyruvate. ATP + Pyruvate + Orthophosphate <=> AMP + Phosphoenolpyruvate + Diphosphate (R00206, EC 2.7.9.1). Catalysed by pyruvate, orthophosphate dikinase: ppdK (L0C25_19715).
3. Phosphoenolpyruvate <=> Oxaloacetate. Reaction R00345. No gene is listed for this step.
Alternative to steps 2-3: Pyruvate <=> Oxaloacetate. ATP + Pyruvate + HCO3- <=> ADP + Orthophosphate + Oxaloacetate (R00344, EC 6.4.1.1). Catalysed by pyruvate carboxylase: L0C25_15710.
4. Oxaloacetate <=> (S)-Malate. (S)-Malate + NAD+ <=> Oxaloacetate + NADH + H+ (R00342, EC 1.1.1.37). Catalysed by malate dehydrogenase: L0C25_15315.
5. (S)-Malate <=> Fumarate. (S)-Malate <=> Fumarate + H2O (R01082, EC 4.2.1.2). Catalysed by fumarate hydratase, class II: L0C25_04025.
6. Fumarate <=> Succinate. Quinone + Succinate <=> Hydroquinone + Fumarate (R02164, EC 1.3.5.1). Catalysed by succinate dehydrogenase flavoprotein subunit: L0C25_15500, L0C25_15520; succinate dehydrogenase iron-sulfur subunit: L0C25_15495, L0C25_15525; succinate dehydrogenase cytochrome b subunit: L0C25_15515.
7. Succinate <=> Succinyl-CoA. ATP + Succinate + CoA <=> ADP + Orthophosphate + Succinyl-CoA (R00405, EC 6.2.1.5). Catalysed by succinyl-CoA synthetase alpha subunit: L0C25_12195, sucD (L0C25_15240); succinyl-CoA synthetase beta subunit: L0C25_12200, sucC (L0C25_15235).
8. Succinyl-CoA <=> 2-Oxoglutarate. 2 Reduced ferredoxin + Succinyl-CoA + CO2 + 2 H+ <=> 2 Oxidized ferredoxin + 2-Oxoglutarate + CoA (R01197, EC 1.2.7.11, 1.2.7.3). Catalysed by 2-oxoglutarate/2-oxoacid ferredoxin oxidoreductase subunit alpha: L0C25_14205; 2-oxoglutarate/2-oxoacid ferredoxin oxidoreductase subunit beta: L0C25_14200.
9. 2-Oxoglutarate <=> Isocitrate. Isocitrate + NADP+ <=> 2-Oxoglutarate + CO2 + NADPH + H+ (R00267, EC 1.1.1.42). Catalysed by isocitrate dehydrogenase: L0C25_03830.
10. Isocitrate <=> cis-Aconitate. Isocitrate <=> cis-Aconitate + H2O (R01900, EC 4.2.1.3). Catalysed by aconitate hydratase: L0C25_20335.
11. cis-Aconitate <=> Citrate. Citrate <=> cis-Aconitate + H2O (R01325, EC 4.2.1.3). Catalysed by aconitate hydratase: L0C25_20335.
12. Citrate <=> (3S)-Citryl-CoA. Reaction R01322. No gene is listed for this step.
13. (3S)-Citryl-CoA <=> Oxaloacetate + Acetyl-CoA. Reaction R00354. No gene is listed for this step.

[Reaction sequence 3 (genes listed for only part of it)]
1. beta-D-Glucose 6-phosphate <=> D-Glucono-1,5-lactone 6-phosphate. Reaction R02736 (zwf), as in step 1 of reaction sequence 1. Alternatively: Reaction R10907 (zwf), as in step 1 of reaction sequence 1.
2. D-Glucono-1,5-lactone 6-phosphate <=> 6-Phospho-D-gluconate. Reaction R02035 (pgl), as in step 2 of reaction sequence 1.
3. 6-Phospho-D-gluconate <=> D-Ribulose 5-phosphate. Reaction R01528 (gnd), as in step 3 of reaction sequence 1. Alternatively: Reaction R10221 (gnd), as in step 3 of reaction sequence 1.
4. D-Ribulose 5-phosphate <=> D-Xylulose 5-phosphate (R01529, EC 5.1.3.1). Catalysed by ribulose-phosphate 3-epimerase: rpe (L0C25_22425).
5. From the product of step 3: D-Ribulose 5-phosphate <=> D-Ribose 5-phosphate. D-Ribose 5-phosphate <=> D-Ribulose 5-phosphate (R01056, EC 5.3.1.6). Catalysed by ribose 5-phosphate isomerase B: L0C25_17255.
6. D-Ribose 5-phosphate + D-Xylulose 5-phosphate <=> Sedoheptulose 7-phosphate + D-Glyceraldehyde 3-phosphate. Reaction R01641. No gene is listed for this step.
7. Sedoheptulose 7-phosphate + D-Glyceraldehyde 3-phosphate <=> D-Erythrose 4-phosphate + D-Fructose 6-phosphate (R08575, EC 2.2.1.2). Catalysed by transaldolase: tal (L0C25_20645).
8. D-Erythrose 4-phosphate + D-Xylulose 5-phosphate <=> D-Fructose 6-phosphate + D-Glyceraldehyde 3-phosphate. Reaction R01067. No gene is listed for this step.
9. D-Fructose 6-phosphate <=> alpha-D-Glucose 6-phosphate. alpha-D-Glucose 6-phosphate <=> D-Fructose 6-phosphate (R13199, EC 5.3.1.9). Catalysed by glucose-6-phosphate isomerase: L0C25_20640.
10. alpha-D-Glucose 6-phosphate <=> beta-D-Glucose 6-phosphate (R02739, EC 5.3.1.9). Catalysed by glucose-6-phosphate isomerase: L0C25_20640.

[Reaction sequence 4 (genes listed for only part of it)]
1. CO2 + D-Ribulose 1,5-bisphosphate <=> 3-Phospho-D-glycerate. Reaction R00024. No gene is listed for this step.
2. 3-Phospho-D-glycerate <=> 3-Phospho-D-glyceroyl phosphate. ATP + 3-Phospho-D-glycerate <=> ADP + 3-Phospho-D-glyceroyl phosphate (R01512, EC 2.7.2.3). Catalysed by phosphoglycerate kinase: L0C25_20600.
3. 3-Phospho-D-glyceroyl phosphate <=> D-Glyceraldehyde 3-phosphate. D-Glyceraldehyde 3-phosphate + Orthophosphate + NAD+ <=> 3-Phospho-D-glyceroyl phosphate + NADH + H+ (R01061, EC 1.2.1.12). Catalysed by glyceraldehyde 3-phosphate dehydrogenase (phosphorylating): gap (L0C25_20595).
4. D-Glyceraldehyde 3-phosphate <=> Glycerone phosphate (R01015, EC 5.3.1.1). Catalysed by triosephosphate isomerase (TIM): tpiA (L0C25_20605).
5. D-Glyceraldehyde 3-phosphate + Glycerone phosphate <=> D-Fructose 1,6-bisphosphate. D-Fructose 1,6-bisphosphate <=> Glycerone phosphate + D-Glyceraldehyde 3-phosphate (R01068, EC 4.1.2.13). Catalysed by fructose-bisphosphate aldolase, class II: fbaA (L0C25_13010), L0C25_16550.
6. D-Fructose 1,6-bisphosphate <=> D-Fructose 6-phosphate. D-Fructose 1,6-bisphosphate + H2O <=> D-Fructose 6-phosphate + Orthophosphate (R00762, EC 3.1.3.11). Catalysed by fructose-1,6-bisphosphatase II: glpX (L0C25_04000).
7. D-Fructose 6-phosphate + D-Glyceraldehyde 3-phosphate <=> D-Erythrose 4-phosphate + D-Xylulose 5-phosphate. Reaction R01067. No gene is listed for this step.
8. D-Erythrose 4-phosphate + Glycerone phosphate <=> Sedoheptulose 1,7-bisphosphate. Sedoheptulose 1,7-bisphosphate <=> Glycerone phosphate + D-Erythrose 4-phosphate (R01829, EC 4.1.2.13). Catalysed by fructose-bisphosphate aldolase, class II: fbaA, L0C25_16550.
9. From the product of step 7: D-Erythrose 4-phosphate + D-Fructose 6-phosphate <=> Sedoheptulose 7-phosphate + D-Glyceraldehyde 3-phosphate. Reaction R08575 (tal), as in step 7 of reaction sequence 3.
10. From the product of step 8: Sedoheptulose 1,7-bisphosphate <=> Sedoheptulose 7-phosphate. Reaction R01845. No gene is listed for this step.
11. Sedoheptulose 7-phosphate + D-Glyceraldehyde 3-phosphate <=> D-Ribose 5-phosphate + D-Xylulose 5-phosphate. Reaction R01641. No gene is listed for this step.
12. D-Ribose 5-phosphate <=> D-Ribulose 5-phosphate. Reaction R01056 (L0C25_17255), as in step 5 of reaction sequence 3.
13. From the product of step 11: D-Xylulose 5-phosphate <=> D-Ribulose 5-phosphate. Reaction R01529 (rpe), as in step 4 of reaction sequence 3.
14. D-Ribulose 5-phosphate <=> D-Ribulose 1,5-bisphosphate. Reaction R01523. No gene is listed for this step.

[Reaction sequence 5 (genes listed for only part of it)]
1. Phenylacetic acid <=> Phenylacetyl-CoA. ATP + Phenylacetic acid + CoA <=> AMP + Diphosphate + Phenylacetyl-CoA (R02539, EC 6.2.1.30). Catalysed by phenylacetate-CoA ligase: paaF (L0C25_05230).
2. Phenylacetyl-CoA <=> 2-(1,2-Epoxy-1,2-dihydrophenyl)acetyl-CoA. Phenylacetyl-CoA + Oxygen + NADPH + H+ <=> 2-(1,2-Epoxy-1,2-dihydrophenyl)acetyl-CoA + H2O + NADP+ (R09838, EC 1.14.13.149). Catalysed by ring-1,2-phenylacetyl-CoA epoxidase subunit PaaA: paaA (L0C25_05240); ring-1,2-phenylacetyl-CoA epoxidase subunit PaaB: paaB (L0C25_05245); ring-1,2-phenylacetyl-CoA epoxidase subunit PaaC: paaC (L0C25_05250); ring-1,2-phenylacetyl-CoA epoxidase subunit PaaD: paaJ (L0C25_05255); ring-1,2-phenylacetyl-CoA epoxidase subunit PaaE: paaK (L0C25_05260).
3. 2-(1,2-Epoxy-1,2-dihydrophenyl)acetyl-CoA <=> 2-Oxepin-2(3H)-ylideneacetyl-CoA (R09837, EC 5.3.3.18). Catalysed by 2-(1,2-epoxy-1,2-dihydrophenyl)acetyl-CoA isomerase: L0C25_03615, L0C25_04115.
4. 2-Oxepin-2(3H)-ylideneacetyl-CoA <=> 3-Oxo-5,6-dehydrosuberyl-CoA semialdehyde. Reaction R09836. No gene is listed for this step.
5. 3-Oxo-5,6-dehydrosuberyl-CoA semialdehyde <=> 3-Oxo-5,6-dehydrosuberyl-CoA. Reaction R09820. No gene is listed for this step.
6. 3-Oxo-5,6-dehydrosuberyl-CoA <=> 5-Carboxy-2-pentenoyl-CoA. 3-Oxo-5,6-dehydrosuberyl-CoA + CoA <=> 5-Carboxy-2-pentenoyl-CoA + Acetyl-CoA (R09839, EC 2.3.1.223). Catalysed by 2-(1,2-epoxy-1,2-dihydrophenyl)acetyl-CoA isomerase: L0C25_03615, L0C25_04115.
7. 5-Carboxy-2-pentenoyl-CoA <=> (3S)-3-Hydroxyadipyl-CoA. 5-Carboxy-2-pentenoyl-CoA + H2O <=> (3S)-3-Hydroxyadipyl-CoA (R06942, EC 4.2.1.17). Catalysed by enoyl-CoA hydratase: L0C25_02790; 3-hydroxyacyl-CoA dehydrogenase / enoyl-CoA hydratase / 3-hydroxybutyryl-CoA epimerase: L0C25_08940.
8. (3S)-3-Hydroxyadipyl-CoA <=> 3-Oxoadipyl-CoA. (3S)-3-Hydroxyadipyl-CoA + NAD+ <=> 3-Oxoadipyl-CoA + NADH + H+ (R06941, EC 1.1.1.157, 1.1.1.35). Catalysed by 3-hydroxybutyryl-CoA dehydrogenase: L0C25_02430; 3-hydroxyacyl-CoA dehydrogenase / enoyl-CoA hydratase / 3-hydroxybutyryl-CoA epimerase: L0C25_08940.
9. 3-Oxoadipyl-CoA <=> Succinyl-CoA. Reaction R00829. No gene is listed for this step.

[Reaction sequence 6 (genes listed for only part of it)]
1. 5-Amino-6-(1-D-ribitylamino)uracil <=> 5-Amino-5-(4-hydroxybenzyl)-6-(D-ribitylimino)-5,6-dihydrouracil. Reaction R12161. No gene is listed for this step.
2. 5-Amino-5-(4-hydroxybenzyl)-6-(D-ribitylimino)-5,6-dihydrouracil <=> 7,8-Didemethyl-8-hydroxy-5-deazariboflavin. Reaction R12162. No gene is listed for this step.
3. New starting compound: (2S)-2-Phospholactate <=> (2S)-Lactyl-2-diphospho-5'-guanosine. (2S)-2-Phospholactate + GTP <=> (2S)-Lactyl-2-diphospho-5'-guanosine + Diphosphate (R09397, EC 2.7.7.68). Catalysed by 2-phospho-L-lactate/phosphoenolpyruvate guanylyltransferase: cofC (L0C25_01095).
4. (2S)-Lactyl-2-diphospho-5'-guanosine + 7,8-Didemethyl-8-hydroxy-5-deazariboflavin <=> Coenzyme F420-0. 7,8-Didemethyl-8-hydroxy-5-deazariboflavin + (2S)-Lactyl-2-diphospho-5'-guanosine <=> Coenzyme F420-0 + GMP (R09398, EC 2.7.8.28). Catalysed by LPPG:FO 2-phospho-L-lactate transferase: cofD (L0C25_15970).
5. Coenzyme F420-0 <=> Coenzyme F420-1. Coenzyme F420-0 + GTP + L-Glutamate <=> Coenzyme F420-1 + GDP + Orthophosphate (R09399, EC 6.3.2.31). Catalysed by dehydro coenzyme F420 reductase / coenzyme F420-0:L-glutamate ligase / coenzyme F420-1:gamma-L-glutamate ligase: cofE (L0C25_15965).
6. Coenzyme F420-1 <=> Coenzyme F420. Coenzyme F420-1 + GTP + L-Glutamate <=> Coenzyme F420 + GDP + Orthophosphate (R09400, EC 6.3.2.34). Catalysed by dehydro coenzyme F420 reductase / coenzyme F420-0:L-glutamate ligase / coenzyme F420-1:gamma-L-glutamate ligase: cofE.

[Reaction sequence 7 (genes listed for only part of it)]
1. D-Gluconic acid <=> 2-Dehydro-3-deoxy-D-gluconate. Reaction R01538. No gene is listed for this step.
2. 2-Dehydro-3-deoxy-D-gluconate <=> 2-Dehydro-3-deoxy-6-phospho-D-gluconate. ATP + 2-Dehydro-3-deoxy-D-gluconate <=> ADP + 2-Dehydro-3-deoxy-6-phospho-D-gluconate (R01541, EC 2.7.1.45). Catalysed by 2-dehydro-3-deoxygluconokinase: L0C25_20935.
3. 2-Dehydro-3-deoxy-6-phospho-D-gluconate <=> D-Glyceraldehyde 3-phosphate + Pyruvate (R05605, EC 4.1.2.14). Catalysed by 2-dehydro-3-deoxyphosphogluconate aldolase / (4S)-4-hydroxy-2-oxoglutarate aldolase: L0C25_20945.
4. D-Glyceraldehyde 3-phosphate <=> 3-Phospho-D-glyceroyl phosphate. Reaction R01061 (gap), as in step 3 of reaction sequence 4.
5. 3-Phospho-D-glyceroyl phosphate <=> 3-Phospho-D-glycerate. Reaction R01512 (L0C25_20600), as in step 2 of reaction sequence 4.

[Reaction sequence 8 (genes listed for only part of it)]
1. Sulfate <=> Adenylyl sulfate. ATP + Sulfate <=> Diphosphate + Adenylyl sulfate (R00529, EC 2.7.7.4). Catalysed by sulfate adenylyltransferase subunit 1: L0C25_07360; sulfate adenylyltransferase subunit 2: cysD (L0C25_07355); sulfate adenylyltransferase: cysC (L0C25_07345).
2. Adenylyl sulfate <=> 3'-Phosphoadenylyl sulfate. Reaction R00509. No gene is listed for this step.
3. 3'-Phosphoadenylyl sulfate <=> Sulfite. Thioredoxin + 3'-Phosphoadenylyl sulfate <=> Thioredoxin disulfide + Sulfite + Adenosine 3',5'-bisphosphate (R02021, EC 1.8.4.8). Catalysed by phosphoadenosine phosphosulfate reductase: L0C25_19915.
4. Sulfite <=> Hydrogen sulfide. Hydrogen sulfide + 6 Oxidized ferredoxin + 3 H2O <=> Sulfite + 6 Reduced ferredoxin + 6 H+ (R00859, EC 1.8.7.1). Catalysed by sulfite reductase (ferredoxin): L0C25_19920.

[Reaction sequence 9 (genes listed for only part of it)]
1. Nitrate <=> Nitrite. Nitrite + Acceptor + H2O <=> Nitrate + Reduced acceptor (R00798, EC 1.7.99.-). Catalysed by nitrate reductase / nitrite oxidoreductase, alpha subunit: L0C25_11780; nitrate reductase / nitrite oxidoreductase, beta subunit: narH (L0C25_11785); nitrate reductase gamma subunit: narI (L0C25_11795). Alternatively: Nitrate + Hydroquinone <=> Nitrite + Quinone + H2O (R09497, EC 1.7.5.1). Catalysed by nitrate reductase / nitrite oxidoreductase, alpha subunit: L0C25_11780; nitrate reductase / nitrite oxidoreductase, beta subunit: narH; nitrate reductase gamma subunit: narI.
2. Nitrite <=> Ammonia. Reaction R00787 or R05712. No gene is listed for this step.

[Further reactions]
3-Hydroxypropionyl-CoA <=> Propenoyl-CoA. 3-Hydroxypropionyl-CoA <=> Propenoyl-CoA + H2O (R03045, EC 4.2.1.17). Catalysed by enoyl-CoA hydratase: L0C25_02790; 3-hydroxyacyl-CoA dehydrogenase / enoyl-CoA hydratase / 3-hydroxybutyryl-CoA epimerase: L0C25_08940.
Propanoyl-CoA <=> (S)-Methylmalonyl-CoA. ATP + Propanoyl-CoA + HCO3- <=> ADP + Orthophosphate + (S)-Methylmalonyl-CoA (R01859, EC 6.4.1.3). Catalysed by propionyl-CoA/long-chain acyl-CoA carboxylase carboxyl transferase subunit: L0C25_15830; acyl-CoA carboxylase epsilon subunit: L0C25_15825.
(S)-Methylmalonyl-CoA <=> (R)-Methylmalonyl-CoA. (R)-Methylmalonyl-CoA <=> (S)-Methylmalonyl-CoA (R02765, EC 5.1.99.1). Catalysed by methylmalonyl-CoA/ethylmalonyl-CoA epimerase: mce (L0C25_02315).
(R)-Methylmalonyl-CoA <=> Succinyl-CoA (R00833, EC 5.4.99.2). Catalysed by methylmalonyl-CoA mutase: L0C25_08060.
Crotonoyl-CoA <=> (S)-3-Hydroxybutanoyl-CoA. (S)-3-Hydroxybutanoyl-CoA <=> Crotonoyl-CoA + H2O (R03026, EC 4.2.1.17). Catalysed by enoyl-CoA hydratase: L0C25_02790; 3-hydroxyacyl-CoA dehydrogenase / enoyl-CoA hydratase / 3-hydroxybutyryl-CoA epimerase: L0C25_08940.
(S)-3-Hydroxybutanoyl-CoA <=> Acetoacetyl-CoA. (S)-3-Hydroxybutanoyl-CoA + NAD+ <=> Acetoacetyl-CoA + NADH + H+ (R01975, EC 1.1.1.35). Catalysed by 3-hydroxyacyl-CoA dehydrogenase / enoyl-CoA hydratase / 3-hydroxybutyryl-CoA epimerase: L0C25_08940.
Acetoacetyl-CoA <=> Acetyl-CoA. 2 Acetyl-CoA <=> CoA + Acetoacetyl-CoA (R00238, EC 2.3.1.9). Catalysed by acetyl-CoA C-acetyltransferase: L0C25_02310, L0C25_08945, L0C25_17165, L0C25_20455.
Catechol <=> 2-Hydroxymuconate semialdehyde. Catechol + Oxygen <=> 2-Hydroxymuconate semialdehyde (R00816, EC 1.13.11.2). Catalysed by catechol 2,3-dioxygenase: L0C25_02445.
4-Methylcatechol <=> 2-Hydroxy-5-methyl-cis,cis-muconic semialdehyde. 4-Methylcatechol + Oxygen <=> 2-Hydroxy-5-methyl-cis,cis-muconic semialdehyde (R05295, EC 1.13.11.2). Catalysed by catechol 2,3-dioxygenase: L0C25_02445.
(2S)-Ethylmalonyl-CoA <=> (2R)-Ethylmalonyl-CoA (R09979, EC 5.1.99.1). Catalysed by methylmalonyl-CoA/ethylmalonyl-CoA epimerase: mce.
(2R)-Ethylmalonyl-CoA <=> (2S)-Methylsuccinyl-CoA (R09292, EC 5.4.99.63). Catalysed by ethylmalonyl-CoA mutase: L0C25_02485.
Oxaloacetate + Acetyl-CoA <=> Citrate. Citrate + CoA <=> Acetyl-CoA + H2O + Oxaloacetate (R00351, EC 2.3.3.1). Catalysed by citrate synthase: L0C25_00505, L0C25_06385, L0C25_14835.
Isocitrate <=> Oxalosuccinate. Isocitrate + NADP+ <=> Oxalosuccinate + NADPH + H+ (R01899, EC 1.1.1.42). Catalysed by isocitrate dehydrogenase: L0C25_03830.
Oxalosuccinate <=> 2-Oxoglutarate. Oxalosuccinate <=> 2-Oxoglutarate + CO2 (R00268, EC 1.1.1.42). Catalysed by isocitrate dehydrogenase: L0C25_03830.
2-Oxoglutarate <=> L-Glutamate. L-Glutamate + NADP+ + H2O <=> 2-Oxoglutarate + Ammonia + NADPH + H+ (R00248, EC 1.4.1.13, 1.4.1.3, 1.4.1.4). Catalysed by glutamate dehydrogenase (NAD(P)+): L0C25_09395; glutamate dehydrogenase (NADP+): gdhA (L0C25_15885); glutamate synthase (NADPH) large chain: gltB (L0C25_22855); glutamate synthase (NADPH) small chain: L0C25_22850.
5-Aminopentanoate <=> 5-Oxopentanoate. 5-Aminopentanoate + 2-Oxoglutarate <=> 5-Oxopentanoate + L-Glutamate (R02274, EC 2.6.1.48). Catalysed by 4-aminobutyrate aminotransferase / (S)-3-amino-2-methylpropionate transaminase / 5-aminovalerate transaminase: gabT (L0C25_11025).
5-Oxopentanoate <=> Glutarate. 5-Oxopentanoate + NAD+ + H2O <=> Glutarate + NADH + H+ (R02401, EC 1.2.1.20). Catalysed by succinate-semialdehyde dehydrogenase / glutarate-semialdehyde dehydrogenase: L0C25_14615, L0C25_15085, L0C25_19380.
(S)-2-Hydroxyglutarate <=> 2-Oxoglutarate. (S)-2-Hydroxyglutarate + Quinone <=> 2-Oxoglutarate + Hydroquinone (R12217, EC 1.1.5.13). Catalysed by (S)-2-hydroxyglutarate dehydrogenase: lhgO (L0C25_09195), lhgO (L0C25_19225).
Glutaryl-CoA <=> Crotonoyl-CoA. Glutaryl-CoA + Electron-transferring flavoprotein <=> Crotonoyl-CoA + Reduced electron-transferring flavoprotein + CO2 (R02488, EC 1.3.8.6). Catalysed by glutaryl-CoA dehydrogenase: L0C25_11040.
L-Lysine <=> D-Lysine (R00460, EC 5.1.1.10). Catalysed by amino-acid racemase: L0C25_08805.
Glycine <=> L-Serine. 5,10-Methylenetetrahydrofolate + Glycine + H2O <=> Tetrahydrofolate + L-Serine (R00945, EC 2.1.2.1). Catalysed by glycine hydroxymethyltransferase: L0C25_10135.
L-Serine <=> Hydroxypyruvate. L-Serine + Glyoxylate <=> Hydroxypyruvate + Glycine (R00588, EC 2.6.1.45). Catalysed by alanine-glyoxylate transaminase / serine-glyoxylate transaminase / serine-pyruvate transaminase: L0C25_01655.
D-Glycerate <=> 2-Phospho-D-glycerate. D-Glycerate + ATP <=> 2-Phospho-D-glycerate + ADP (R08572, EC 2.7.1.165). Catalysed by glycerate 2-kinase: L0C25_04555, L0C25_23425.
2-Phospho-D-glycerate <=> Phosphoenolpyruvate. 2-Phospho-D-glycerate <=> Phosphoenolpyruvate + H2O (R00658, EC 4.2.1.11). Catalysed by enolase 1/2/3: eno (L0C25_05360).
trans-Cinnamate <=> cis-3-(3-Carboxyethenyl)-3,5-cyclohexadiene-1,2-diol. trans-Cinnamate + Oxygen + NADH + H+ <=> cis-3-(3-Carboxyethenyl)-3,5-cyclohexadiene-1,2-diol + NAD+ (R06783, EC 1.14.12.19). Catalysed by 3-phenylpropionate/trans-cinnamate dioxygenase ferredoxin reductase component: L0C25_21980; 3-phenylpropionate/trans-cinnamate dioxygenase ferredoxin component: L0C25_20740.
trans-3-Hydroxycinnamate <=> trans-2,3-Dihydroxycinnamate. trans-3-Hydroxycinnamate + Oxygen + NADH + H+ <=> trans-2,3-Dihydroxycinnamate + H2O + NAD+ (R06787, EC 1.14.13.127). Catalysed by 3-(3-hydroxy-phenyl)propionate hydroxylase: L0C25_12775.
6-Hydroxypseudooxynicotine <=> 2,6-Dihydroxypseudooxynicotine. 6-Hydroxypseudooxynicotine + Acceptor + H2O <=> 2,6-Dihydroxypseudooxynicotine + Reduced acceptor (R07514, EC 1.5.99.14). Catalysed by 6-hydroxypseudooxynicotine dehydrogenase subunit alpha: L0C25_00100, L0C25_23800; 6-hydroxypseudooxynicotine dehydrogenase subunit gamma: L0C25_09460.
Acetate <=> Acetyl-CoA. ATP + Acetate + CoA <=> AMP + Diphosphate + Acetyl-CoA (R00235, EC 6.2.1.1). Catalysed by acetyl-CoA synthetase: L0C25_04280, acs (L0C25_12100).
Formate + Tetrahydrofolate <=> 10-Formyltetrahydrofolate. Tetrahydrofolate + Formate + ATP <=> ADP + Orthophosphate + 10-Formyltetrahydrofolate (R00943, EC 6.3.4.3). Catalysed by formate--tetrahydrofolate ligase: L0C25_03750.
10-Formyltetrahydrofolate <=> 5,10-Methenyltetrahydrofolate. 5,10-Methenyltetrahydrofolate + H2O <=> 10-Formyltetrahydrofolate + H+ (R01655, EC 3.5.4.9). Catalysed by methylenetetrahydrofolate dehydrogenase (NADP+) / methenyltetrahydrofolate cyclohydrolase: L0C25_15305.
5,10-Methenyltetrahydrofolate <=> 5,10-Methylenetetrahydrofolate. 5,10-Methylenetetrahydrofolate + NADP+ <=> 5,10-Methenyltetrahydrofolate + NADPH (R01220, EC 1.5.1.5). Catalysed by methylenetetrahydrofolate dehydrogenase (NADP+) / methenyltetrahydrofolate cyclohydrolase: L0C25_15305.
5,10-Methylenetetrahydrofolate <=> 5-Methyltetrahydrofolate. 5-Methyltetrahydrofolate + NAD+ <=> 5,10-Methylenetetrahydrofolate + NADH + H+ (R07168, EC 1.5.1.54). Catalysed by methylenetetrahydrofolate reductase (NADH): L0C25_15380, metF (L0C25_23160).
Maleamate <=> Maleic acid. Maleic acid + Ammonia <=> Maleamate + H2O (R03540, EC 3.5.1.107). Catalysed by maleamate amidohydrolase: L0C25_19325.
Maleic acid <=> Fumarate (R01087, EC 5.2.1.1). Catalysed by maleate isomerase: L0C25_00535, L0C25_14700.
(2R)-3-Sulfolactate <=> 3-Sulfopyruvate. (2R)-3-Sulfolactate + NAD+ <=> 3-Sulfopyruvate + NADH + H+ (R07136, EC 1.1.1.37). Catalysed by malate dehydrogenase: L0C25_15315.
L-Aspartate <=> 4-Phospho-L-aspartate. ATP + L-Aspartate <=> ADP + 4-Phospho-L-aspartate (R00480, EC 2.7.2.4). Catalysed by aspartate kinase: L0C25_11840.
4-Phospho-L-aspartate <=> L-Aspartate 4-semialdehyde. L-Aspartate 4-semialdehyde + Orthophosphate + NADP+ <=> 4-Phospho-L-aspartate + NADPH + H+ (R02291, EC 1.2.1.11). Catalysed by aspartate-semialdehyde dehydrogenase: L0C25_11845.
3-Oxopropanoate <=> Acetyl-CoA. 3-Oxopropanoate + CoA + NAD+ <=> Acetyl-CoA + CO2 + NADH + H+ (R00705, EC 1.2.1.18, 1.2.1.27). Catalysed by malonate-semialdehyde dehydrogenase (acetylating) / methylmalonate-semialdehyde dehydrogenase: L0C25_13450.
3-Oxopropanoate <=> Acetyl-CoA. 3-Oxopropanoate + CoA + NADP+ <=> Acetyl-CoA + CO2 + NADPH + H+ (R00706, EC 1.2.1.18). Catalysed by malonate-semialdehyde dehydrogenase (acetylating) / methylmalonate-semialdehyde dehydrogenase: L0C25_13450.
D-Fructose 6-phosphate <=> D-Fructose 1,6-bisphosphate. ATP + D-Fructose 6-phosphate <=> ADP + D-Fructose 1,6-bisphosphate (R00756, EC 2.7.1.11). Catalysed by ATP-dependent phosphofructokinase / diphosphate-dependent phosphofructokinase: L0C25_23220.
2-Oxo-2,3-dihydrofuran-5-acetate <=> 3-Oxoadipate. 2-Oxo-2,3-dihydrofuran-5-acetate + H2O <=> 3-Oxoadipate (R02991, EC 3.1.1.24). Catalysed by 3-oxoadipate enol-lactonase: L0C25_00120, L0C25_07035, L0C25_23820; 3-oxoadipate enol-lactonase / 4-carboxymuconolactone decarboxylase: pcaC (L0C25_06640).
Ectoine <=> N(alpha)-Acetyl-L-2,4-diaminobutyrate. Ectoine + H2O <=> N(alpha)-Acetyl-L-2,4-diaminobutyrate (R09800, EC 3.5.4.44). Catalysed by ectoine hydrolase: L0C25_14695.
(Z)-But-2-ene-1,2,3-tricarboxylate <=> (2S,3R)-3-Hydroxybutane-1,2,3-tricarboxylate. (2S,3R)-3-Hydroxybutane-1,2,3-tricarboxylate <=> (Z)-But-2-ene-1,2,3-tricarboxylate + H2O (R04425, EC 4.2.1.99). Catalysed by aconitate hydratase A / 2-methylisocitrate dehydratase: L0C25_20335.
Acetaldehyde <=> Acetate. Acetaldehyde + NAD+ + H2O <=> Acetate + NADH + H+ (R00710, EC 1.2.1.3). Catalysed by aldehyde dehydrogenase (NAD+): L0C25_09380, L0C25_15665.
Glycolate <=> Glyoxylate. Glycolate + Oxygen <=> Glyoxylate + Hydrogen peroxide (R00475, EC 1.1.3.15). Catalysed by glycolate dehydrogenase FAD-linked subunit: L0C25_16410.
Glycolate <=> Glyoxylate. Glycolate + Acceptor <=> Glyoxylate + Reduced acceptor (R00476, EC 1.1.99.14). Catalysed by glycolate dehydrogenase FAD-linked subunit: L0C25_16410.
Fumarate + Acetoacetate <=> 4-Fumarylacetoacetate. Acetoacetate + Fumarate <=> 4-Fumarylacetoacetate + H2O (R01364, EC 3.7.1.2). Catalysed by fumarylacetoacetase: fahA (L0C25_13305).
(S)-Malate <=> Glyoxylate. (S)-Malate + CoA <=> Acetyl-CoA + H2O + Glyoxylate (R00472, EC 2.3.3.9). Catalysed by malate synthase: aceB (L0C25_01665).
Pyruvate <=> Phosphoenolpyruvate. ATP + Pyruvate <=> ADP + Phosphoenolpyruvate (R00200, EC 2.7.1.40). Catalysed by pyruvate kinase: pyk (L0C25_22845).
Phosphoenolpyruvate <=> Enolpyruvoyl-2-diphospho-5'-guanosine. Phosphoenolpyruvate + GTP <=> Enolpyruvoyl-2-diphospho-5'-guanosine + Diphosphate (R12646, EC 2.7.7.105). Catalysed by 2-phospho-L-lactate/phosphoenolpyruvate guanylyltransferase: cofC.

This pathway is Microbial metabolism in diverse environments - Solicola gregarius.
KEGG pathway sgrg01120
Class: Pathway map
